A KEGG organism pathway
Organism: Flavobacterium endoglycinae (Prokaryotes > Bacteria > Bacteroidota > Flavobacterium)
The steps and any description are KEGG's general ones. This genome's genes are matched to them by orthology.

Reaction sequence 1:
Step 1: Nitrate => Nitrite. Nitrite + H2O + 2 Oxidized ferredoxin <=> Nitrate + 2 Reduced ferredoxin (R00791, EC 1.7.7.2). Catalysed by ferredoxin-nitrate reductase: J0383_18190.
Step 2: Nitrite => Ammonia. Ammonia + 3 NAD+ + 2 H2O <=> Nitrite + 3 NADH + 3 H+ (R00787, EC 1.7.1.15). Catalysed by nitrite reductase (NADH) large subunit: nirB (J0383_18240); nitrite reductase (NADH) small subunit: nirD (J0383_18235).

Further reactions:
* Nitrite => Nitric oxide. Nitric oxide + H2O + Ferricytochrome c <=> Nitrite + Ferrocytochrome c + H+ (R00783, EC 1.7.2.1). Catalysed by nitrite reductase (NO-forming): nirK (J0383_03265).
* Nitrite => Nitric oxide. Nitric oxide + H2O + Oxidized azurin <=> Nitrite + Reduced azurin + H+ (R00785, EC 1.7.2.1). Catalysed by nitrite reductase (NO-forming): nirK.

The pathway described above: Nitrogen cycle - Flavobacterium endoglycinae
KEGG pathway fen01310
Class: Pathway map
